One subsystem of YL44 (AGStecher/OMM12-Resource), a genome-scale metabolic model of Akkermansia muciniphila: 9 reactions and 3 genes.

- 2-Oxoglutarate + L-Tryptophan <=> L-Glutamate + Indolepyruvate in the cytosol. L-Tryptophan:2-oxoglutarate aminotransferase (EC 2.6.1.1, 2.6.1.57, 2.6.1.27), encoded by QQR33664_1 or QQR33868_1.
- 2-Oxoglutarate + 5-Hydroxy-L-tryptophan <=> L-Glutamate + 5-Hydroxyindolepyruvate in the cytosol. 5-Hydroxy-L-tryptophan:2-oxoglutarate aminotransferase (EC 2.6.1.1, 2.6.1.57, 2.6.1.27), encoded by QQR33664_1 or QQR33868_1.
- NAD + Indolelactate <=> H+ + NADH + Indolepyruvate in the cytosol. Indolelactate:NAD+ oxidoreductase (EC 1.1.1.110, 1.1.1.222), encoded by QQR32896_1.
- NAD + PLCT <=> H+ + NADH + Phenylpyruvate in the cytosol. Phenyllactate:NAD+ oxidoreductase (EC 1.1.1.110, 1.1.1.222), encoded by QQR32896_1.
- NADP + PLCT <=> H+ + NADPH + Phenylpyruvate in the cytosol. Phenyllactate:NADP+ oxidoreductase (EC 1.1.1.110, 1.1.1.222), encoded by QQR32896_1.
- NAD + HPL <=> H+ + NADH + p-hydroxyphenylpyruvate in the cytosol. 4-hydroxyphenyllactate:NAD+ oxidoreductase (EC 1.1.1.110, 1.1.1.222), encoded by QQR32896_1.
- NAD + (R)-3-(4-Hydroxyphenyl)lactate <=> H+ + NADH + p-hydroxyphenylpyruvate in the cytosol. (R)-3-(4-hydroxyphenyl)lactate:NAD+ 2-oxidoreductase (EC 1.1.1.110, 1.1.1.222), encoded by QQR32896_1.
- NADP + HPL <=> H+ + NADPH + p-hydroxyphenylpyruvate in the cytosol. 4-Hydroxyphenyllactate:NADP+ oxidoreductase (EC 1.1.1.110, 1.1.1.222), encoded by QQR32896_1.
- NADP + (R)-3-(4-Hydroxyphenyl)lactate <=> H+ + NADPH + p-hydroxyphenylpyruvate in the cytosol. (R)-3-(4-hydroxyphenyl)lactate:NADP+ 2-oxidoreductase (EC 1.1.1.110, 1.1.1.222), encoded by QQR32896_1.

Subsystem: L-tyrosine degradation V (Stickland reaction)